Cell Envelope Biosynthesis in Bacteroides cellulosilyticus DSM 14838
Subsystem of Bacteroides cellulosilyticus DSM 14838 (cgj-tang/MAMBO_MCMC_run), a genome-scale metabolic model of Bacteroides cellulosilyticus DSM 14838. It holds 53 reactions and 45 genes.
The model file names no subsystems; reactions are grouped by the subsystem or pathway that their identifiers have in BiGG, VMH, KEGG or MetaCyc, so a group may be only a fragment of its pathway.

- Acetoacetyl-ACP + H+ + NADPH ⇌ (3R)-3-Hydroxyacyl-[acyl-carrier protein] + NADP+ in the cytosol. 3-oxoacyl-[acyl-carrier-protein] reductase (n-C4:0) (EC 1.1.1.100), encoded by 0000000.0.peg.2321 or 0000000.0.peg.2639 or 0000000.0.peg.2649 or (0000000.0.peg.3882 and 0000000.0.peg.436) or 0000000.0.peg.67.
- (3R)-3-Hydroxyacyl-[acyl-carrier protein] → But-2-enoyl-[acyl-carrier protein] + H2O in the cytosol. 3-hydroxyacyl-[acyl-carrier-protein] dehydratase (n-C4:0) (EC 4.2.1.59), encoded by 0000000.0.peg.2868.
- But-2-enoyl-[acyl-carrier protein] + H+ + NADH → Butyryl-ACP (n-C4:0ACP) + NAD+ in the cytosol. enoyl-[acyl-carrier-protein] reductase (NADH) (n-C4:0) (EC 1.3.1.9), encoded by 0000000.0.peg.2820.
- Butyryl-ACP (n-C4:0ACP) + H+ + Malonyl-[acyl-carrier protein] → 3-Oxohexanoyl-[acyl-carrier protein] + acyl carrier protein + CO2 in the cytosol. 3-oxoacyl-[acyl-carrier-protein] synthase (n-C6:0) (EC 2.3.1.41), encoded by (0000000.0.peg.1324 and 0000000.0.peg.3561) or (0000000.0.peg.1324 and 0000000.0.peg.3885) or (0000000.0.peg.1324 and 0000000.0.peg.560) or (0000000.0.peg.2640 and 0000000.0.peg.2642 and 0000000.0.peg.2648 and 0000000.0.peg.3561 and 0000000.0.peg.3885 and 0000000.0.peg.560) or (0000000.0.peg.2640 and 0000000.0.peg.3561) or (0000000.0.peg.2640 and 0000000.0.peg.3885) or 0000000.0.peg.432.
- 3-Oxohexanoyl-[acyl-carrier protein] + H+ + NADPH ⇌ (R)-3-Hydroxyhexanoyl-[acyl-carrier protein] + NADP+ in the cytosol. 3-oxoacyl-[acyl-carrier-protein] reductase (n-C6:0) (EC 1.1.1.100), encoded by 0000000.0.peg.2321 or 0000000.0.peg.2639 or 0000000.0.peg.2649 or (0000000.0.peg.3882 and 0000000.0.peg.436) or 0000000.0.peg.67.
- (R)-3-Hydroxyhexanoyl-[acyl-carrier protein] → H2O + trans-Hex-2-enoyl-[acyl-carrier protein] in the cytosol. 3-hydroxyacyl-[acyl-carrier-protein] dehydratase (n-C6:0) (EC 4.2.1.59), encoded by 0000000.0.peg.2868.
- H+ + NADH + trans-Hex-2-enoyl-[acyl-carrier protein] → Hexanoyl-ACP (n-C6:0ACP) + NAD+ in the cytosol. enoyl-[acyl-carrier-protein] reductase (NADH) (n-C6:0) (EC 1.3.1.9), encoded by 0000000.0.peg.2820.
- H+ + Hexanoyl-ACP (n-C6:0ACP) + Malonyl-[acyl-carrier protein] → 3-Oxooctanoyl-[acyl-carrier protein] + acyl carrier protein + CO2 in the cytosol. 3-oxoacyl-[acyl-carrier-protein] synthase (n-C8:0) (EC 2.3.1.41), encoded by (0000000.0.peg.1324 and 0000000.0.peg.3561) or (0000000.0.peg.1324 and 0000000.0.peg.3885) or (0000000.0.peg.1324 and 0000000.0.peg.560) or (0000000.0.peg.2640 and 0000000.0.peg.2642 and 0000000.0.peg.2648 and 0000000.0.peg.3561 and 0000000.0.peg.3885 and 0000000.0.peg.560) or (0000000.0.peg.2640 and 0000000.0.peg.3561) or (0000000.0.peg.2640 and 0000000.0.peg.3885) or 0000000.0.peg.432.
- 3-Oxooctanoyl-[acyl-carrier protein] + H+ + NADPH ⇌ (R)-3-Hydroxyoctanoyl-[acyl-carrier protein] + NADP+ in the cytosol. 3-oxoacyl-[acyl-carrier-protein] reductase (n-C8:0) (EC 1.1.1.100), encoded by 0000000.0.peg.2321 or 0000000.0.peg.2639 or 0000000.0.peg.2649 or (0000000.0.peg.3882 and 0000000.0.peg.436) or 0000000.0.peg.67.
- (R)-3-Hydroxyoctanoyl-[acyl-carrier protein] → H2O + trans-Oct-2-enoyl-[acyl-carrier protein] in the cytosol. 3-hydroxyacyl-[acyl-carrier-protein] dehydratase (n-C8:0) (EC 4.2.1.59), encoded by 0000000.0.peg.2868.
- H+ + NADH + trans-Oct-2-enoyl-[acyl-carrier protein] → NAD+ + Octanoyl-ACP (n-C8:0ACP) in the cytosol. enoyl-[acyl-carrier-protein] reductase (NADH) (n-C8:0) (EC 1.3.1.9), encoded by 0000000.0.peg.2820.
- H+ + Malonyl-[acyl-carrier protein] + Octanoyl-ACP (n-C8:0ACP) → 3-Oxodecanoyl-[acyl-carrier protein] + acyl carrier protein + CO2 in the cytosol. 3-oxoacyl-[acyl-carrier-protein] synthase (n-C10:0) (EC 2.3.1.41), encoded by (0000000.0.peg.1324 and 0000000.0.peg.3561) or (0000000.0.peg.1324 and 0000000.0.peg.3885) or (0000000.0.peg.1324 and 0000000.0.peg.560) or (0000000.0.peg.2640 and 0000000.0.peg.2642 and 0000000.0.peg.2648 and 0000000.0.peg.3561 and 0000000.0.peg.3885 and 0000000.0.peg.560) or (0000000.0.peg.2640 and 0000000.0.peg.3561) or (0000000.0.peg.2640 and 0000000.0.peg.3885) or 0000000.0.peg.432.
- 3-Oxodecanoyl-[acyl-carrier protein] + H+ + NADPH ⇌ (R)-3-Hydroxydecanoyl-[acyl-carrier protein] + NADP+ in the cytosol. 3-oxoacyl-[acyl-carrier-protein] reductase (n-C10:0) (EC 1.1.1.100), encoded by 0000000.0.peg.2321 or 0000000.0.peg.2639 or 0000000.0.peg.2649 or (0000000.0.peg.3882 and 0000000.0.peg.436) or 0000000.0.peg.67.
- (R)-3-Hydroxydecanoyl-[acyl-carrier protein] → H2O + trans-Dec-2-enoyl-[acyl-carrier protein] in the cytosol. 3-hydroxyacyl-[acyl-carrier-protein] dehydratase (n-C10:0) (EC 4.2.1.59), encoded by 0000000.0.peg.2868.
- H+ + NADH + trans-Dec-2-enoyl-[acyl-carrier protein] → Decanoyl-ACP (n-C10:0ACP) + NAD+ in the cytosol. enoyl-[acyl-carrier-protein] reductase (NADH) (n-C10:0) (EC 1.3.1.9), encoded by 0000000.0.peg.2820.
- Decanoyl-ACP (n-C10:0ACP) + H+ + Malonyl-[acyl-carrier protein] → 3-Oxododecanoyl-[acyl-carrier protein] + acyl carrier protein + CO2 in the cytosol. 3-oxoacyl-[acyl-carrier-protein] synthase (n-C12:0) (EC 2.3.1.41), encoded by (0000000.0.peg.1324 and 0000000.0.peg.3561) or (0000000.0.peg.1324 and 0000000.0.peg.3885) or (0000000.0.peg.1324 and 0000000.0.peg.560) or (0000000.0.peg.2640 and 0000000.0.peg.2642 and 0000000.0.peg.2648 and 0000000.0.peg.3561 and 0000000.0.peg.3885 and 0000000.0.peg.560) or (0000000.0.peg.2640 and 0000000.0.peg.3561) or (0000000.0.peg.2640 and 0000000.0.peg.3885) or 0000000.0.peg.432.
- 3-Oxododecanoyl-[acyl-carrier protein] + H+ + NADPH ⇌ (R)-3-Hydroxydodecanoyl-[acyl-carrier protein] + NADP+ in the cytosol. 3-oxoacyl-[acyl-carrier-protein] reductase (n-C12:0) (EC 1.1.1.100), encoded by 0000000.0.peg.2321 or 0000000.0.peg.2639 or 0000000.0.peg.2649 or (0000000.0.peg.3882 and 0000000.0.peg.436) or 0000000.0.peg.67.
- (R)-3-Hydroxydodecanoyl-[acyl-carrier protein] → H2O + trans-Dodec-2-enoyl-[acyl-carrier protein] in the cytosol. 3-hydroxyacyl-[acyl-carrier-protein] dehydratase (n-C12:0) (EC 4.2.1.59), encoded by 0000000.0.peg.2868.
- H+ + NADH + trans-Dodec-2-enoyl-[acyl-carrier protein] → Dodecanoyl-ACP (n-C12:0ACP) + NAD+ in the cytosol. enoyl-[acyl-carrier-protein] reductase (NADH) (n-C12:0) (EC 1.3.1.9), encoded by 0000000.0.peg.2820.
- Dodecanoyl-ACP (n-C12:0ACP) + H+ + Malonyl-[acyl-carrier protein] → 3-Oxotetradecanoyl-[acyl-carrier protein] + acyl carrier protein + CO2 in the cytosol. 3-oxoacyl-[acyl-carrier-protein] synthase (n-C14:0) (EC 2.3.1.41), encoded by (0000000.0.peg.1324 and 0000000.0.peg.3561) or (0000000.0.peg.1324 and 0000000.0.peg.3885) or (0000000.0.peg.1324 and 0000000.0.peg.560) or (0000000.0.peg.2640 and 0000000.0.peg.2642 and 0000000.0.peg.2648 and 0000000.0.peg.3561 and 0000000.0.peg.3885 and 0000000.0.peg.560) or (0000000.0.peg.2640 and 0000000.0.peg.3561) or (0000000.0.peg.2640 and 0000000.0.peg.3885) or 0000000.0.peg.432.
- 3-Oxotetradecanoyl-[acyl-carrier protein] + H+ + NADPH ⇌ (R)-3-Hydroxytetradecanoyl-[acyl-carrier protein] + NADP+ in the cytosol. 3-oxoacyl-[acyl-carrier-protein] reductase (n-C14:0) (EC 1.1.1.100), encoded by 0000000.0.peg.2321 or 0000000.0.peg.2639 or 0000000.0.peg.2649 or (0000000.0.peg.3882 and 0000000.0.peg.436) or 0000000.0.peg.67.
- (R)-3-Hydroxytetradecanoyl-[acyl-carrier protein] → H2O + trans-Tetradec-2-enoyl-[acyl-carrier protein] in the cytosol. 3-hydroxyacyl-[acyl-carrier-protein] dehydratase (n-C14:0) (EC 4.2.1.59), encoded by 0000000.0.peg.2868.
- H+ + NADH + trans-Tetradec-2-enoyl-[acyl-carrier protein] → Myristoyl-ACP (n-C14:0ACP) + NAD+ in the cytosol. enoyl-[acyl-carrier-protein] reductase (NADH) (n-C14:0) (EC 1.3.1.9), encoded by 0000000.0.peg.2820.
- H+ + Malonyl-[acyl-carrier protein] + Myristoyl-ACP (n-C14:0ACP) → 3-Oxohexadecanoyl-[acyl-carrier protein] + acyl carrier protein + CO2 in the cytosol. 3-oxoacyl-[acyl-carrier-protein] synthase (n-C16:0) (EC 2.3.1.41), encoded by (0000000.0.peg.1324 and 0000000.0.peg.3561) or (0000000.0.peg.1324 and 0000000.0.peg.3885) or (0000000.0.peg.1324 and 0000000.0.peg.560) or (0000000.0.peg.2640 and 0000000.0.peg.2642 and 0000000.0.peg.2648 and 0000000.0.peg.3561 and 0000000.0.peg.3885 and 0000000.0.peg.560) or (0000000.0.peg.2640 and 0000000.0.peg.3561) or (0000000.0.peg.2640 and 0000000.0.peg.3885) or 0000000.0.peg.432.
- 3-Oxohexadecanoyl-[acyl-carrier protein] + H+ + NADPH ⇌ R-3-hydroxypalmitoyl-[acyl-carrier protein] + NADP+ in the cytosol. 3-oxoacyl-[acyl-carrier-protein] reductase (n-C16:0) (EC 1.1.1.100), encoded by 0000000.0.peg.2321 or 0000000.0.peg.2639 or 0000000.0.peg.2649 or (0000000.0.peg.3882 and 0000000.0.peg.436) or 0000000.0.peg.67.
- R-3-hydroxypalmitoyl-[acyl-carrier protein] → H2O + trans-Hexadec-2-enoyl-[acyl-carrier protein] in the cytosol. 3-hydroxyacyl-[acyl-carrier-protein] dehydratase (n-C16:0) (EC 4.2.1.59), encoded by 0000000.0.peg.2868.
- H+ + NADH + trans-Hexadec-2-enoyl-[acyl-carrier protein] → NAD+ + Palmitoyl-ACP (n-C16:0ACP) in the cytosol. enoyl-[acyl-carrier-protein] reductase (NADH) (n-C16:0) (EC 1.3.1.9), encoded by 0000000.0.peg.2820.
- H+ + Malonyl-[acyl-carrier protein] + Palmitoyl-ACP (n-C16:0ACP) → 3-Oxooctadecanoyl-[acyl-carrier protein] + acyl carrier protein + CO2 in the cytosol. 3-oxoacyl-[acyl-carrier-protein] synthase (n-C18:0) (EC 2.3.1.41), encoded by (0000000.0.peg.1324 and 0000000.0.peg.3561) or (0000000.0.peg.1324 and 0000000.0.peg.3885) or (0000000.0.peg.1324 and 0000000.0.peg.560) or (0000000.0.peg.2640 and 0000000.0.peg.2642 and 0000000.0.peg.3561 and 0000000.0.peg.3885 and 0000000.0.peg.560) or (0000000.0.peg.2640 and 0000000.0.peg.3561) or (0000000.0.peg.2640 and 0000000.0.peg.3885).
- 3-Oxooctadecanoyl-[acyl-carrier protein] + H+ + NADPH ⇌ (R)-3-Hydroxyoctadecanoyl-[acyl-carrier protein] + NADP+ in the cytosol. 3-oxoacyl-[acyl-carrier-protein] reductase (n-C18:0) (EC 1.1.1.100), encoded by 0000000.0.peg.2321 or 0000000.0.peg.2639 or 0000000.0.peg.2649 or (0000000.0.peg.3882 and 0000000.0.peg.436) or 0000000.0.peg.67.
- (R)-3-Hydroxyoctadecanoyl-[acyl-carrier protein] → H2O + trans-octadec-2-enoyl-[acyl-carrier protein] in the cytosol. 3-hydroxyacyl-[acyl-carrier-protein] dehydratase (n-C18:0) (EC 4.2.1.59), encoded by 0000000.0.peg.2868.
- H+ + NADH + trans-octadec-2-enoyl-[acyl-carrier protein] → NAD+ + Octadecanoyl-ACP (n-C18:0ACP) in the cytosol. enoyl-[acyl-carrier-protein] reductase (NADH) (n-C18:0) (EC 1.3.1.9), encoded by 0000000.0.peg.2820.
- acyl carrier protein + ATP + laurate → AMP + Dodecanoyl-ACP (n-C12:0ACP) + Diphosphate in the cytosol. acyl-[acyl-carrier-protein] synthetase  (n-C12:0) (EC 6.2.1.20), no gene assigned.
- Acetyl-CoA + D-Glucosamine 1-phosphate → N-Acetyl-D-glucosamine 1-phosphate + CoA + H+ in the cytosol. glucosamine-1-phosphate N-acetyltransferase (EC 2.3.1.157), no gene assigned.
- N-Acetyl-D-glucosamine 1-phosphate + H+ + UTP → Diphosphate + UDP-N-acetyl-alpha-D-glucosamine(2-) in the cytosol. UDP-N-acetylglucosamine diphosphorylase (EC 2.7.7.23), no gene assigned.
- UDP-N-acetyl-alpha-D-glucosamine(2-) + Undecaprenyl phosphate → UMP + Undecaprenyl diphospho N-acetyl-glucosamine in the cytosol. UDP-N-acetylglucosamine:undecaprenylphosphate N-acetylglucosamine -1-phosphate transferase (EC 2.7.8.33), encoded by 0000000.0.peg.3701 or 0000000.0.peg.4877.
- UDP-N-acetyl-alpha-D-glucosamine(2-) ⇌ UDP-N-acetyl-D-mannosamine in the cytosol. UDP-N-acetylglucosamine 2-epimerase (EC 5.1.3.14), encoded by 0000000.0.peg.3784 or 0000000.0.peg.3927.
- UDP-N-acetyl-alpha-D-glucosamine(2-) + Undecaprenyl-diphospho-N-acetylmuramoyl-L-alanyl-D-glutamyl-meso-2,6-diaminopimeloyl-D-alanyl-D-alanine → H+ + Undecaprenyl-diphospho-N-acetylmuramoyl-(N-acetylglucosamine)-L-ala-D-glu-meso-2,6-diaminopimeloyl-D-ala-D-ala + UDP in the cytosol. UDP-N-acetylglucosamine-N-acetylmuramyl-(pentapeptide)pyrophosphoryl-undecaprenol N-acetylglucosamine transferase (EC 2.4.1.227), encoded by 0000000.0.peg.1218.
- dTTP + D-Glucose 1-phosphate + H+ → dTDP-glucose(2-) + Diphosphate in the cytosol. glucose-1-phosphate thymidylyltransferase (EC 2.7.7.24), encoded by 0000000.0.peg.4089 or 0000000.0.peg.4919.
- dTDP-glucose(2-) → dTDP-4-dehydro-6-deoxy-alpha-D-glucose(2-) + H2O in the cytosol. dTDPglucose 4,6-dehydratase (EC 4.2.1.46), encoded by 0000000.0.peg.4020 or 0000000.0.peg.4918.
- dTDP-4-dehydro-6-deoxy-alpha-D-glucose(2-) → dTDP-4-dehydro-6-deoxy-L-mannose(2-) in the cytosol. dTDP-4-dehydrorhamnose 3,5-epimerase (EC 5.1.3.13), encoded by 0000000.0.peg.2707 or 0000000.0.peg.378 or 0000000.0.peg.3918 or 0000000.0.peg.4294 or 0000000.0.peg.4897 or 0000000.0.peg.661.
- D-Fructose 6-phosphate + L-glutamine → D-Glucosamine 6-phosphate + L-glutamate(1-) in the cytosol. glutamine-fructose-6-phosphate transaminase (EC 2.6.1.16), encoded by 537012.5.peg.3628.
- D-Glucosamine 1-phosphate ⇌ D-Glucosamine 6-phosphate in the cytosol. phosphoglucosamine mutase (EC 5.4.2.10), encoded by 537012.5.peg.990.
- D-Glutamate ⇌ L-glutamate(1-) in the cytosol. glutamate racemase (EC 5.1.1.3), encoded by 537012.5.peg.2272.
- GDP + H+ + D-Mannose 1-phosphate → GDP-alpha-D-mannose(2-) + phosphate in the cytosol. mannose-1-phosphate guanylyltransferase (GDP) (EC 2.7.7.22), encoded by 0000000.0.peg.2282.
- H2O + 1D-myo-inositol 1-phosphate(2-) → myo-inositol + phosphate in the cytosol. myo-inositol 1-phosphatase (EC 3.1.3.25), encoded by 0000000.0.peg.2185.
- H+ + NADPH + UDP-N-acetyl-3-O-(1-carboxyvinyl)-D-glucosamine → NADP+ + UDP-N-acetylmuramate in the cytosol. UDP-N-acetylenolpyruvoylglucosamine reductase (EC 1.1.1.158), encoded by 0000000.0.peg.526.
- L-alanine + ATP + UDP-N-acetylmuramate → ADP + H+ + phosphate + UDP-N-acetylmuramoyl-L-alanine in the cytosol. UDP-N-acetylmuramoyl-L-alanine synthetase (EC 6.3.2.8), encoded by 0000000.0.peg.1219.
- ATP + D-Glutamate + UDP-N-acetylmuramoyl-L-alanine → ADP + H+ + phosphate + UDP-N-acetylmuramoyl-L-alanyl-D-glutamate in the cytosol. UDP-N-acetylmuramoyl-L-alanyl-D-glutamate synthetase (EC 6.3.2.9), encoded by 0000000.0.peg.1216.
- meso-2,6-Diaminoheptanedioate + ATP + UDP-N-acetylmuramoyl-L-alanyl-D-glutamate → ADP + H+ + phosphate + UDP-N-acetylmuramoyl-L-alanyl-D-gamma-glutamyl-meso-2,6-diaminopimelate in the cytosol. UDP-N-acetylmuramoyl-L-alanyl-D-glutamyl-meso-2,6-diaminopimelate synthetase (EC 6.3.2.13), encoded by 0000000.0.peg.1214.
- D-Alanyl-D-alanine + ATP + UDP-N-acetylmuramoyl-L-alanyl-D-gamma-glutamyl-meso-2,6-diaminopimelate → ADP + H+ + phosphate + UDP-N-acetylmuramoyl-L-alanyl-D-glutamyl-meso-2,6-diaminopimeloyl-D-alanyl-D-alanine in the cytosol. UDP-N-acetylmuramoyl-L-alanyl-D-glutamyl-meso-2,6-diaminopimeloyl-D-alanyl-D-alanine synthetase (EC 6.3.2.15), encoded by 0000000.0.peg.1045 or 0000000.0.peg.2787.
- Undecaprenyl phosphate + UDP-N-acetylmuramoyl-L-alanyl-D-glutamyl-meso-2,6-diaminopimeloyl-D-alanyl-D-alanine → Undecaprenyl-diphospho-N-acetylmuramoyl-L-alanyl-D-glutamyl-meso-2,6-diaminopimeloyl-D-alanyl-D-alanine + UMP in the cytosol. phospho-N-acetylmuramoyl-pentapeptide-transferase (meso-2,6-diaminopimelate) (EC 2.7.8.13), encoded by 0000000.0.peg.1215.
- H2O + Undecaprenyl diphosphate → H+ + phosphate + Undecaprenyl phosphate in the cytosol. undecaprenyl-diphosphatase (EC 3.6.1.27), encoded by 0000000.0.peg.1802.
- UDP-D-galactose(2-) → UDP-D-galacto-1,4-furanose in the cytosol. UDPgalactopyranose mutase (EC 5.4.99.9), encoded by 0000000.0.peg.2573.

Genes: 0000000.0.peg.2868, 0000000.0.peg.2321, 0000000.0.peg.2639, 0000000.0.peg.2649, 0000000.0.peg.3882, 0000000.0.peg.436, 0000000.0.peg.67, 0000000.0.peg.1324, 0000000.0.peg.3561, 0000000.0.peg.3885, 0000000.0.peg.560, 0000000.0.peg.2640, 0000000.0.peg.2642, 0000000.0.peg.2648, 0000000.0.peg.432, 0000000.0.peg.3701, 0000000.0.peg.4877, 0000000.0.peg.2820, 0000000.0.peg.4089, 0000000.0.peg.4919, 537012.5.peg.3628, 537012.5.peg.2272, 0000000.0.peg.2282, 0000000.0.peg.2185, 0000000.0.peg.1215, 537012.5.peg.990, 0000000.0.peg.2707, 0000000.0.peg.378, 0000000.0.peg.3918, 0000000.0.peg.4294, 0000000.0.peg.4897, 0000000.0.peg.661, 0000000.0.peg.4020, 0000000.0.peg.4918, 0000000.0.peg.1214, 0000000.0.peg.3784, 0000000.0.peg.3927, 0000000.0.peg.1218, 0000000.0.peg.1216, 0000000.0.peg.1219, 0000000.0.peg.526, 0000000.0.peg.1802, 0000000.0.peg.2573, 0000000.0.peg.1045, 0000000.0.peg.2787